Fructose and mannose metabolism in Saccharomyces cerevisiae S288C
Subsystem of The Consensus Genome-Scale Metabolic Model of Yeast (hongzhonglu/digital_cell_course), a genome-scale metabolic model of Saccharomyces cerevisiae S288C. It holds 6 reactions and 4 genes.

1. mannose-1-phosphate guanylyltransferase, EC 2.7.7.13
   D-mannose 1-phosphate + GTP + H+ → diphosphate + GDP-alpha-D-mannose  (cytoplasm)
   Genes: PSA1

2. phosphomannomutase, EC 5.4.2.8
   D-mannose 1-phosphate ⇌ D-mannose 6-phosphate  (cytoplasm)
   Genes: SEC53

3. mannose-6-phosphate isomerase, EC 5.3.1.8
   D-mannose 6-phosphate ⇌ D-fructose 6-phosphate  (cytoplasm)
   Genes: PMI40
   Note: alternative MetaNetX ID MNXR124423 (PR #220)

4. fructose-1-phosphate kinase
   ATP + D-fructose 1-phosphate → ADP + D-fructose 1,6-bisphosphate + H+  (cytoplasm)

5. 2-O-(6-phospho-alpha-D-mannosyl)-D-glycerate 6-phosphomannohydrolase, EC 3.2.1.24
   H2O + 2-O-(6-phospho-alpha-D-mannosyl)-D-glycerate → D-mannose 6-phosphate + D-Glycerate  (vacuole)
   Genes: AMS1
   Note: added after new annotation (PR #142) | KEGG ID curated (PR #220)

6. Alpha-mannosidase (EC 3.2.1.24) (Alpha-D-mannoside mannohydrolase)
   H2O + alpha-D-mannoside → alpha-D-mannopyranose + non glycosylated sugar acceptor  (vacuole)
   Genes: AMS1
   Note: added after new annotation (PR #142)

Genes: PSA1, PMI40, SEC53, AMS1